Staphylococcus aureus subsp. aureus COL (ModelSEED/ProjectNotebooks): Alanine, aspartate and glutamate metabolism
Organism: Staphylococcus aureus subsp. aureus COL
11 reactions and 13 genes.
The model file names no subsystems; reactions are grouped by the subsystem or pathway that their identifiers have in BiGG, VMH, KEGG or MetaCyc, so a group may be only a fragment of its pathway.

reaction | equation | compartment | EC | gene rule | PMID
rxn00503: L-1-Pyrroline-5-carboxylate:NAD+ oxidoreductase | 1-Pyrroline-5-carboxylate + NAD + 2 H2O <=> H+ + NADH + L-Glutamate | cytosol | 1.5.1.12 | peg_2615 | -
rxn00555: L-Glutamine:D-fructose-6-phosphate aminotransferase (hexose | D-fructose-6-phosphate + L-Glutamine <=> D-Glucosamine phosphate + L-Glutamate | cytosol | 2.6.1.16 | peg_2149 | -
rxn00182: L-Glutamate:NAD+ oxidoreductase (deaminating) | NAD + H2O + L-Glutamate <=> NH3 + H+ + 2-Oxoglutarate + NADH | cytosol | 1.4.1.2, 1.4.1.3, 1.4.1.4 | peg_1113 | -
rxn00260: L-Aspartate:2-oxoglutarate aminotransferase | L-Aspartate + 2-Oxoglutarate <=> Oxaloacetate + L-Glutamate | cytosol | 2.6.1.1 | peg_1967 | -
rxn00187: L-Glutamate:ammonia ligase (ADP-forming) | NH3 + ATP + L-Glutamate => ADP + H+ + L-Glutamine + Phosphate | cytosol | 6.3.1.2 | peg_1419 | -
rxn00085: L-Glutamate:NADP+ oxidoreductase (transaminating) | NADP + 2 L-Glutamate <=> NADPH + H+ + 2-Oxoglutarate + L-Glutamine | cytosol | 1.4.1.13 | peg_970 and peg_969 | -
rxn00278: L-Alanine:NAD+ oxidoreductase (deaminating) | L-Alanine + NAD + H2O <=> NH3 + H+ + NADH + Pyruvate | cytosol | 1.4.1.1 | peg_1709 or peg_425 | -
rxn00340: L-Aspartate:ammonia ligase (AMP-forming) | NH3 + L-Aspartate + ATP => PPi + L-Asparagine + AMP | cytosol | 6.3.1.1, 6.3.5.4 | GAP | -
rxn00342: L-Asparagine amidohydrolase | L-Asparagine + H2O => NH3 + L-Aspartate | cytosol | 3.5.1.1, 3.5.1.38 | peg_1748 | -
rxn01434: L-Citrulline:L-aspartate ligase (AMP-forming) | Citrulline + L-Aspartate + ATP <=> PPi + L-Argininosuccinate + AMP | cytosol | 6.3.4.5 | peg_1116 | -
rxn00802: N-(L-Argininosuccinate) arginie-lyase | L-Argininosuccinate <=> L-Arginine + Fumarate | cytosol | 4.3.2.1 | peg_1115 | -